# Cardiolipin Biosynthesis CL(10:0/12:0/i-14:0/i-19:0) (SMP0176835, PW178527)

Organism: Homo sapiens
Category: Metabolic

## Reactions among these elements
1. Dihydroxyacetone phosphate + NADH => Glycerol 3-phosphate + NAD; enzyme: Glycerol-3-phosphate dehydrogenase [NAD(+)], cytoplasmic (GPD1)
2. Decanoyl-CoA + Glycerol 3-phosphate => Coenzyme A + LysoPA(10:0/0:0); enzyme: Glycerol-3-phosphate acyltransferase (GPAM), glycerol-3-phosphate acyltransferase
3. LysoPA(10:0/0:0) + Lauroyl-CoA => Coenzyme A + PA(10:0/12:0); enzyme: 1-Acyl-sn-glycerol-3-phosphate acyltransferase epsilon

## Proteins
Glycerol-3-phosphate dehydrogenase [NAD(+)], cytoplasmic (GPD1, P21695); 1-Acyl-sn-glycerol-3-phosphate acyltransferase epsilon (AGPAT5, Q9NUQ2); Phosphatidate cytidylyltransferase 2 (CDS2, O95674); CDP-diacylglycerol--glycerol-3-phosphate 3-phosphatidyltransferase, mitochondrial (PGS1, Q32NB8); Phosphatidylglycerophosphatase and protein-tyrosine phosphatase 1 (PTPMT1, Q8WUK0); Cardiolipin synthase (CRLS1, Q9UJA2); Glycerol-3-phosphate acyltransferase

## Genes in the diagram
GPAM

## Metabolites
CDP-DG(10:0/12:0); CDP-DG(i-14:0/i-19:0); Coenzyme A; Cytidine monophosphate; Cytidine triphosphate; Decanoyl-CoA; Dihydroxyacetone phosphate; Glycerol 3-phosphate; Hydrogen Ion; Lauroyl-CoA; LysoPA(10:0/0:0); NAD; NADH; PA(10:0/12:0); PG(16:0/16:0); PGP(10:0/12:0); Phosphate; Pyrophosphate; Water

## Description
Cardiolipin (CL) is an important component of the inner mitochondrial membrane where it constitutes about 20% of the total lipid composition. It is essential for the optimal function of numerous enzymes that are involved in mitochondrial energy metabolism (Wikipedia). Cardiolipin biosynthesis occurs mainly in the mitochondria, but there also exists an alternative synthesis route for CDP-diacylglycerol that takes place in the endoplasmic reticulum. This second route may supplement this pathway. All membrane-localized enzymes are coloured dark green in the image. First, dihydroxyacetone phosphate (or glycerone phosphate) from glycolysis is used by the cytosolic enzyme glycerol-3-phosphate dehydrogenase [NAD(+)] to synthesize sn-glycerol 3-phosphate. Second, the mitochondrial outer membrane enzyme glycerol-3-phosphate acyltransferase esterifies an acyl-group to the sn-1 position of sn-glycerol 3-phosphate to form 1-acyl-sn-glycerol 3-phosphate (lysophosphatidic acid or LPA). Third, the enzyme 1-acyl-sn-glycerol-3-phosphate acyltransferase converts LPA into phosphatidic acid (PA or 1,2-diacyl-sn-glycerol 3-phosphate) by esterifying an acyl-group to the sn-2 position of the glycerol backbone. PA is then transferred to the inner mitochondrial membrane to continue cardiolipin synthesis. Fourth, magnesium-dependent phosphatidate cytidylyltransferase catalyzes the conversion of PA into CDP-diacylglycerol. Fifth, CDP-diacylglycerol--glycerol-3-phosphate 3-phosphatidyltransferase synthesizes phosphatidylglycerophosphate (PGP). Sixth, phosphatidylglycerophosphatase and protein-tyrosine phosphatase dephosphorylates PGP to form phosphatidylglycerol (PG). Last, cardiolipin synthase catalyzes the synthesis of cardiolipin by transferring a phosphatidyl group from a second CDP-diacylglycerol to PG. It requires a divalent metal cation cofactor.

## References
PMID 16678169, PMID 21173190, PMID 22409430, PMID 16460752, PMID 24549054, PMID 7772607, PMID 14702039, PMID 17974005